Glycolysis / Gluconeogenesis in Helicobacter pylori oki828
Subsystem of 1382926.3 (emmamglass/PATHGENN), a genome-scale metabolic model of Helicobacter pylori oki828. It holds 16 reactions and 20 genes.
The model file names no subsystems; reactions are grouped by the subsystem or pathway that their identifiers have in BiGG, VMH, KEGG or MetaCyc, so a group may be only a fragment of its pathway.
Gene identifiers with a prefix, such as lok:Loa_02491, appear to be sequence matches in KEGG and can belong to other species.

- ATP + CoA + Acetate → PPi + AMP + Acetyl-CoA + H+ in the cytosol. Acetyl-Coa Synthetase (EC 6.2.1.1), encoded by lok:Loa_02491.
- CoA + Pyruvate + 2 Oxidizedferredoxin ⇌ CO2 + Acetyl-CoA + H+ + 2 Reducedferredoxin in the cytosol. pyruvate synthase (EC 1.2.7.-, 1.2.7.1), encoded by heg:HPGAM_05710 or hca:HPPC18_02840 or hpye:HPOKI154_03025 or hpye:HPOKI154_05525 or hpye:HPOKI154_05530 or hhp:HPSH112_05500.
- 3-Phosphoglycerate + ATP ⇌ 1,3-Bisphospho-D-glycerate + ADP in the cytosol. 3-PGK (EC 2.7.2.3), encoded by hpyh:HPOKI828_06820.
- NAD + Phosphate + Glyceraldehyde3-phosphate ⇌ NADH + H+ + 1,3-Bisphospho-D-glycerate in the cytosol. 3-phosphoglyceraldehyde dehydrogenase (EC 1.2.1.12, 1.2.1.59), encoded by hpyh:HPOKI828_04665 or hpyh:HPOKI828_06825.
- 1,6-di-O-phosphonato-beta-D-fructofuranose + H2O ⇌ Phosphate + 6-O-phosphonato-beta-D-fructofuranose in the cytosol. D-fructose 1,6-diphosphatase (EC 3.1.3.11), encoded by hpv:HPV225_1474.
- 6-O-phosphonato-alpha-D-glucopyranose ⇌ 6-O-phosphonato-beta-D-fructofuranose in the cytosol. RXN-6182 (EC 5.3.1.9), encoded by hpx:HMPREF0462_1179.
- ATP + ALPHA-D-GLUCOSE ⇌ ADP + H+ + 6-O-phosphonato-alpha-D-glucopyranose in the cytosol. ATP:alpha-D-glucose 6-phosphotransferase (EC 2.7.1.1, 2.7.1.2), encoded by hps:HPSH_05665.
- ATP + beta-D-Glucose ⇌ ADP + H+ + beta-D-Glucose 6-phosphate in the cytosol. Glucokinase (EC 2.7.1.1, 2.7.1.2), encoded by hps:HPSH_05665.
- D-glucose-6-phosphate ⇌ beta-D-Glucose 6-phosphate in the cytosol. Glucose-6-Phosphate Isomerase (EC 5.1.3.15, 5.3.1.9), encoded by hpx:HMPREF0462_1179.
- beta-D-Glucose 6-phosphate ⇌ D-fructose-6-phosphate in the cytosol. Glucose-6-Phosphate Isomerase (EC 5.3.1.9), encoded by hpx:HMPREF0462_1179.
- 1,6-di-O-phosphonato-beta-D-fructofuranose ⇌ Glycerone-phosphate + Glyceraldehyde3-phosphate in the cytosol. 1,6-Diphosphofructose aldolase (EC 4.1.2.13), encoded by hpyh:HPOKI828_00950.
- Glyceraldehyde3-phosphate ⇌ Glycerone-phosphate in the cytosol. Triosephosphate Isomerase (EC 5.3.1.1), encoded by hpye:HPOKI154_01045.
- 3-Phosphoglycerate ⇌ 2-Phospho-D-glycerate in the cytosol. 2-Phospho-D-glycerate 2,3-phosphomutase (EC 5.4.2.1, 5.4.2.11, 5.4.2.12), encoded by hpyh:HPOKI828_04935.
- 2-Phospho-D-glycerate ⇌ H2O + Phosphoenolpyruvate in the cytosol. 14-3-2-protein (EC 4.2.1.11), encoded by hef:HPF16_0163.
- Glucose-1-phosphate ⇌ D-glucose-6-phosphate in the cytosol. Phosphoglucomutase (EC 5.4.2.2, 5.4.2.5), encoded by stur:STURON_00823 or hpyh:HPOKI828_06450.
- Ethanol + NAD ⇌ NADH + H+ + Acetaldehyde in the cytosol. ALCOHOL-DEHYDROG-RXN (EC 1.1.1.1, 1.1.1.71), encoded by hya:HY04AAS1_1631.

Genes: lok:Loa_02491, hpyh:HPOKI828_06820, heg:HPGAM_05710, hca:HPPC18_02840, hpye:HPOKI154_03025, hpye:HPOKI154_05525, hpye:HPOKI154_05530, hhp:HPSH112_05500, hpye:HPOKI154_01045, hpyh:HPOKI828_04665, hpyh:HPOKI828_06825, hpx:HMPREF0462_1179, hpv:HPV225_1474, hps:HPSH_05665, hef:HPF16_0163, hpyh:HPOKI828_00950, hpyh:HPOKI828_04935, stur:STURON_00823, hpyh:HPOKI828_06450, hya:HY04AAS1_1631